Pyrimidine metabolism in Clostridium sp. KLE 1755
Subsystem of 1226325.0 (lanl/friendlyNets), a genome-scale metabolic model of Clostridium sp. KLE 1755. It holds 60 reactions and 34 genes.
The model file names no subsystems; reactions are grouped by the subsystem or pathway that their identifiers have in BiGG, VMH, KEGG or MetaCyc, so a group may be only a fragment of its pathway.

- ATP + CMP + H+ <-> ADP + CDP in the cytosol. ATP:CMP phosphotransferase (EC 2.7.4.14, 2.7.4.25), encoded by WP_268060821.1.
- CDP + trdrd -> H2O + dCDP + trdox in the cytosol. 2'-Deoxycytidine diphosphate:oxidized-thioredoxin 2'-oxidoreductase (EC 1.17.4.1), encoded by WP_268062341.1 or WP_268062340.1.
- dCMP + ATP + H+ <-> dCDP + ADP in the cytosol. ATP:dCMP phosphotransferase (EC 2.7.4.14, 2.7.4.25), encoded by WP_268060821.1.
- dCTP + Cytidine <-> CMP + H+ + dCDP in the cytosol. dCTP:cytidine 5'-phosphotransferase (EC 2.7.1.48), encoded by WP_268061358.1 or WP_268061868.1.
- Uridine + dCTP <-> H+ + UMP + dCDP in the cytosol. dCTP:uridine 5'-phosphotransferase (EC 2.7.1.48), encoded by WP_268061358.1 or WP_268061868.1.
- dATP + Uridine <-> dADP + H+ + UMP in the cytosol. dATP:uridine 5'-phosphotransferase (EC 2.7.1.48), encoded by WP_268061358.1 or WP_268061868.1.
- H2O + UMP -> Phosphate + Uridine in the cytosol. Uridine 5'-monophosphate phosphohydrolase (EC 3.1.3.5), encoded by WP_268061790.1 or WP_268061500.1 or WP_268059544.1 or WP_268062445.1.
- Uridine + TTP -> H+ + UMP + dTDP in the cytosol. dTTP:uridine 5'-phosphotransferase (EC 2.7.1.48), encoded by WP_268061358.1 or WP_268061868.1.
- dGTP + Uridine <-> H+ + UMP + dGDP in the cytosol. dGTP:uridine 5'-phosphotransferase (EC 2.7.1.48), encoded by WP_268061358.1 or WP_268061868.1.
- ATP + H+ + UMP <-> ADP + UDP in the cytosol. ATP:UMP phosphotransferase (EC 2.7.4.14, 2.7.4.22, 2.7.4.4), encoded by WP_268060680.1.
- Uridine + dUTP <-> H+ + UMP + dUDP in the cytosol. dUTP:uridine 5'-phosphotransferase (EC 2.7.1.48), encoded by WP_268061358.1 or WP_268061868.1.
- ITP + Uridine <-> H+ + IDP + UMP in the cytosol. ITP:uridine 5'-phosphotransferase (EC 2.7.1.48), encoded by WP_268061868.1.
- ITP + Cytidine <-> IDP + CMP + H+ in the cytosol. ITP:cytidine 5'-phosphotransferase (EC 2.7.1.48), encoded by WP_268061868.1.
- dUTP + Cytidine <-> dUDP + CMP + H+ in the cytosol. dUTP:cytidine 5'-phosphotransferase (EC 2.7.1.48), encoded by WP_268061358.1 or WP_268061868.1.
- ATP + H+ + dUMP <-> ADP + dUDP in the cytosol. ATP:dUMP phosphotransferase (EC 2.7.4.4, 2.7.4.9), encoded by WP_268063062.1.
- dGTP + Cytidine <-> CMP + H+ + dGDP in the cytosol. dGTP:cytidine 5'-phosphotransferase (EC 2.7.1.48), encoded by WP_268061358.1 or WP_268061868.1.
- ATP + H+ + dTMP <-> ADP + dTDP in the cytosol. ATP:dTMP phosphotransferase (EC 2.7.4.12, 2.7.4.13, 2.7.4.9), encoded by WP_268063062.1.
- ATP + dTDP -> ADP + TTP in the cytosol. ATP:dTDP phosphotransferase (EC 2.7.4.6), no gene assigned.
- TTP + Cytidine -> CMP + H+ + dTDP in the cytosol. dTTP:cytidine 5'-phosphotransferase (EC 2.7.1.48), encoded by WP_268061358.1 or WP_268061868.1.
- UTP + Uridine -> UDP + H+ + UMP in the cytosol. UTP:uridine 5'-phosphotransferase (EC 2.7.1.48), encoded by WP_268061358.1 or WP_268061868.1.
- Phosphate + Uridine <-> Uracil + Ribose 1-phosphate in the cytosol. Uridine:phosphate alpha-D-ribosyltransferase (EC 2.4.2.2, 2.4.2.3), encoded by WP_268062745.1.
- Uracil + PRPP -> PPi + H+ + UMP in the cytosol. UMP:diphosphate phospho-alpha-D-ribosyltransferase (EC 2.4.2.9), encoded by WP_268062081.1 and WP_268061191.1.
- Phosphate + Deoxyuridine <-> Uracil + deoxyribose-1-phosphate in the cytosol. deoxyuridine:orthophosphate 2-deoxy-D-ribosyltransferase (EC 2.4.2.1, 2.4.2.23, 2.4.2.3), encoded by WP_268062745.1 or WP_268062486.1 or WP_268062744.1.
- Thymidine + Phosphate <-> Thymine + deoxyribose-1-phosphate in the cytosol. thymidine:phosphate deoxy-alpha-D-ribosyltransferase (EC 2.4.2.2, 2.4.2.4), encoded by WP_268062745.1.
- Phosphate + Cytidine <-> Cytosine + Ribose 1-phosphate in the cytosol. Cytidine:orthophosphate alpha-D-ribosyltransferase (EC 2.4.2.2), encoded by WP_268062745.1.
- Cytosine + H2O + H+ -> Uracil + NH3 in the cytosol. Cytosine aminohydrolase (EC 3.5.4.1), encoded by WP_268062718.1.
- GTP + Uridine -> GDP + H+ + UMP in the cytosol. GTP:uridine 5'-phosphotransferase (EC 2.7.1.48), encoded by WP_268061868.1.
- ATP + Uridine -> ADP + H+ + UMP in the cytosol. ATP:uridine 5'-phosphotransferase (EC 2.7.1.48), encoded by WP_268061868.1.
- dATP + Cytidine <-> CMP + H+ + dADP in the cytosol. dATP:cytidine 5'-phosphotransferase (EC 2.7.1.48), encoded by WP_268061358.1 or WP_268061868.1.
- NADPH + H+ + trdox <-> NADP + trdrd in the cytosol. NADPH:oxidized-thioredoxin oxidoreductase (EC 1.6.4.5, 1.8.1.9), encoded by WP_268059777.1.
- trdrd + CTP -> trdox + H2O + dCTP in the cytosol. 2'-Deoxyuridine 5'-triphosphate:oxydized-thioredoxin 2'-oxidoreductase (EC 1.17.4.2), encoded by WP_268061611.1.
- UTP + trdrd -> H2O + dUTP + trdox in the cytosol. 2'-Deoxyuridine 5'-triphosphate:oxydized-thioredoxin 2'-oxidoreductase (EC 1.17.4.2), encoded by WP_268061611.1.
- H2O + dUTP -> PPi + 2 H+ + dUMP in the cytosol. dUTP nucleotidohydrolase (EC 3.6.1.19, 3.6.1.23), encoded by WP_268062692.1.
- H2O + dUMP -> Phosphate + Deoxyuridine in the cytosol. 2'-Deoxyuridine 5'-monophosphate phosphohydrolase (EC 3.1.3.5), encoded by WP_268061790.1 or WP_268061500.1 or WP_268059544.1 or WP_268062445.1.
- Deoxyuridine + ATP -> ADP + H+ + dUMP in the cytosol. ATP:deoxyuridine 5'-phosphotransferase (EC 2.7.1.21), encoded by WP_268061182.1.
- 5-10-Methylenetetrahydrofolate + dUMP + FADH2 -> FAD + H+ + Tetrahydrofolate + dTMP in the cytosol. 5,10-methylenetetrahydrofolate,NADPH:dUMP C-methyltransferase (EC 2.1.1.148), no gene assigned.
- dTMP + H2O -> Phosphate + Thymidine in the cytosol. Thymidylate 5'-phosphohydrolase (EC 3.1.3.35, 3.1.3.5), encoded by WP_268061790.1 or WP_268061500.1 or WP_268059544.1 or WP_268062445.1.
- ATP + Thymidine -> ADP + H+ + dTMP in the cytosol. ATP:thymidine 5'-phosphotransferase (EC 2.7.1.21), encoded by WP_268061182.1.
- UDP + trdrd -> H2O + dUDP + trdox in the cytosol. 2'-Deoxyuridine 5'-diphosphate:oxidized-thioredoxin 2'-oxidoreductase (EC 1.17.4.1), encoded by WP_268062341.1 or WP_268062340.1.
- ATP + CDP -> ADP + CTP in the cytosol. ATP:CDP phosphotransferase (EC 2.7.4.6), no gene assigned.
- H2O + CTP -> PPi + CMP + 2 H+ in the cytosol. CTP diphosphohydrolase (diphosphate-forming) (EC 3.6.1.-, 3.6.1.65, 3.6.1.8), encoded by WP_268062769.1.
- H2O + dCMP -> Deoxycytidine + Phosphate in the cytosol. 2'-Deoxycytidine 5'-monophosphate phosphohydrolase (EC 3.1.3.-, 3.1.3.5), encoded by WP_268061790.1 or WP_268061500.1 or WP_268059544.1 or WP_268062445.1.
- H2O + H+ + Deoxycytidine -> NH3 + Deoxyuridine in the cytosol. Deoxycytidine aminohydrolase (EC 3.5.4.14, 3.5.4.5), encoded by WP_268062129.1.
- H2O + H+ + dCMP -> dUMP + NH3 in the cytosol. dCMP aminohydrolase (EC 3.5.4.12), encoded by WP_268061192.1.
- S-Dihydroorotate + H2O <-> N-Carbamoyl-L-aspartate + H+ in the cytosol. (S)-Dihydroorotate amidohydrolase (EC 3.5.2.3), encoded by WP_268059421.1.
- H2O + CMP -> Phosphate + Cytidine in the cytosol. Cytidine-5'-monophosphate phosphohydrolase (EC 3.1.3.5, 3.1.3.91), encoded by WP_268061790.1 or WP_268061500.1 or WP_268059544.1 or WP_268062445.1.
- GTP + Cytidine -> GDP + CMP + H+ in the cytosol. GTP:cytidine 5'-phosphotransferase (EC 2.7.1.-, 2.7.1.48), encoded by WP_268061868.1.
- ATP + Cytidine -> ADP + CMP + H+ in the cytosol. ATP:cytidine 5'-phosphotransferase (EC 2.7.1.-, 2.7.1.213, 2.7.1.48), encoded by WP_268061868.1.
- UTP + Cytidine -> UDP + CMP + H+ in the cytosol. UTP:cytidine 5'-phosphotransferase (EC 2.7.1.48), encoded by WP_268061868.1.
- H2O + H+ + Cytidine -> NH3 + Uridine in the cytosol. Cytidine aminohydrolase (EC 3.5.4.5), encoded by WP_268062129.1.
- 5-Methylcytosine + H2O + H+ -> NH3 + Thymine in the cytosol. 5-Methylcytosine aminohydrolase (EC 3.5.4.1), encoded by WP_268062718.1.
- H2O + 2 ATP + L-Glutamine + H2CO3 -> 2 ADP + Phosphate + L-Glutamate + 2 H+ + Carbamoylphosphate in the cytosol. hydrogen-carbonate:L-glutamine amido-ligase (ADP-forming, carbamate-phosphorylating) (EC 6.3.5.5), encoded by WP_268059429.1 and WP_268059428.1.
- L-Aspartate + Carbamoylphosphate -> Phosphate + H+ + N-Carbamoyl-L-aspartate in the cytosol. Carbamoyl-phosphate:L-aspartate carbamoyltransferase (EC 2.1.3.2), encoded by WP_268059419.1 or WP_268059420.1.
- NAD + S-Dihydroorotate <-> NADH + H+ + Orotate in the cytosol. (S)-dihydroorotate:NAD+ oxidoreductase (EC 1.3.1.14, 1.3.3.2), encoded by WP_268059424.1 or WP_268059423.1.
- Orotate + PRPP -> PPi + H+ + Orotidylic acid in the cytosol. Orotidine-5'-phosphate:diphosphate phospho-alpha-D-ribosyl-transferase (EC 2.4.2.10), encoded by WP_268059425.1.
- Orotidylic acid + H+ -> UMP + CO2 in the cytosol. orotidine-5'-phosphate carboxy-lyase (UMP-forming) (EC 4.1.1.23), encoded by WP_268059422.1.
- ATP + UDP -> ADP + UTP in the cytosol. ATP:UDP phosphotransferase (EC 2.7.4.6), no gene assigned.
- H2O + UTP -> PPi + 2 H+ + UMP in the cytosol. Uridine triphosphate pyrophosphohydrolase (EC 3.6.1.19, 3.6.1.8), encoded by WP_268062769.1.
- H2O + ATP + L-Glutamine + UTP -> ADP + Phosphate + L-Glutamate + CTP + 2 H+ in the cytosol. UTP:L-glutamine amido-ligase (ADP-forming) (EC 6.3.4.2), encoded by WP_268061178.1.
- ATP + NH3 + UTP -> ADP + Phosphate + CTP + 2 H+ in the cytosol. UTP:ammonia ligase(ADP-forming) (EC 6.3.4.2), encoded by WP_268061178.1.

Genes: WP_268060821.1, WP_268061358.1, WP_268061868.1, WP_268061790.1, WP_268061500.1, WP_268059544.1, WP_268062445.1, WP_268061611.1, WP_268059422.1, WP_268062718.1, WP_268061192.1, WP_268059425.1, WP_268059421.1, WP_268062769.1, WP_268062745.1, WP_268061182.1, WP_268062081.1, WP_268061191.1, WP_268061178.1, WP_268059419.1, WP_268059420.1, WP_268059429.1, WP_268059428.1, WP_268059424.1, WP_268059423.1, WP_268063062.1, WP_268062129.1, WP_268062341.1, WP_268062340.1, WP_268060680.1, WP_268062486.1, WP_268062744.1, WP_268062692.1, WP_268059777.1